One subsystem of Lactobacillus parabuchneri strain IPLA 11122 (Tjmoutinho/Lactobacillus), a genome-scale metabolic model of Lentilactobacillus parabuchneri: 3 reactions and 2 genes.
The model file names no subsystems; reactions are grouped by the subsystem or pathway that their identifiers have in BiGG, VMH, KEGG or MetaCyc, so a group may be only a fragment of its pathway.

reaction | equation | compartment | EC | gene rule | PMID
rxn03366 | H2O + NADP + 5-(2'-Formylethyl)-4,6-dihydroxypicolinate <-> NADPH + 2 H+ + 5-(2'-Carboxyethyl)-4,6-dihydroxypicolinate | cytosol | 1.2.1.- | 152331_._14_._peg_._400 | -
rxn03365 | H2O + NAD + 5-(2'-Formylethyl)-4,6-dihydroxypicolinate <-> NADH + 2 H+ + 5-(2'-Carboxyethyl)-4,6-dihydroxypicolinate | cytosol | 1.2.1.- | 152331_._14_._peg_._400 | -
Indole-3-acetamide amidohydrolase | H2O + Indole-3-acetamide -> NH3 + Indoleacetate | cytosol | 3.5.1.4 | 152331_._14_._peg_._661 | -

Subsystem: Tryptophan metabolism